Organism: Saccharomyces cerevisiae
Category: Metabolite Pathway / Metabolic

## Description
The biosynthesis of cardiolipin (CL) begins in the endoplasmic reticulum. Glycerone phosphate interacts with an NADPH resulting in the release of NADP and glycerol 3-phosphate. Glycerol 3-phosphate reacts with glycerol-3-phosphate O-acyltransferase resulting in the release of 1-acyl-sn-glycerol 3-phosphate (lysophosphatidic acid or LysoPA). The resulting compound reacts with an acyl-CoA via lysophosphatidate acyltransferase, resulting in the release of a phosphatidic acid (PA or 1,2-diacyl-sn-glycerol 3-phosphate). Phosphatidic acid is transported to the mitochondrial outer membrane. Once in, it gets transported into the mitochondrial inner membrane. The phosphatidic acid reacts with cytidine triphosphate through a phosphatidate cytidyltransferase resulting in the release of a CDP-diacylglycerol (CDP-DG). The resulting compound reacts with a glycerol 3-phosphate through a CDP-diacylglycerol-glycerol-3-phosphate 3-phosphatidyltransferase resulting in the release of cytidine monophosphate and phosphatidylglycerophosphate (PGP). PGP reacts with phosphatidylglycerophosphatase GEP4 resulting in the release of phosphatidylglycerol (PG). PG reacts with a CDP-DG through a cardiolipin synthase resulting in the release of CL and cytidine monophosphate. Cardiolipin remodelling begins with the removal of an acyl chain to form 1-monolysocardiolipin (1-MLCL) via the lipase Cld1p. This is followed by the enzyme Taz1p transferring an acyl chain from a phospholipid (e.g. phosphatidylcholine) to reform cardiolipin.

## Reactions and transport
1. Hydrogen Ion + Glycerone phosphate + NADPH => NADP + Glycerol 3-phosphate
2. (2E)-Hexadecenoyl-CoA + Glycerol 3-phosphate => Coenzyme A + 1-palmitoylglycerol 3-phosphate; enzyme: Glycerol-3-phosphate O-acyltransferase (GPT2, SCT1)
3. Palmityl-CoA + 1-palmitoylglycerol 3-phosphate => Coenzyme A + PA(12:0/16:0); enzyme: oleoyl-CoA: lysophosphatidate acyltransferase (LOA1, ALE1, TGL4, SLC1, TGL5)
4. Transport: PA(12:0/16:0) [Mitochondrial Outer Membrane] => PA(12:0/16:0) [Inner Membrane]; transporter: Ups1/Mdm35p heterodimer (UPS1, MDM35)
5. Transport: PA(12:0/16:0) [Endoplasmic Reticulum] => PA(12:0/16:0) [Mitochondrial Outer Membrane]; transporter: ERMES COMPLEX (MMM1, MDM12, MDM10, MDM34)
6. PA(12:0/16:0) + Cytidine triphosphate + Hydrogen Ion => CDP-DG(12:0/16:0) + Pyrophosphate; enzyme: Phosphatidate cytidylyltransferase (CDS1, TAM41); EC 2.7.7.41
7. CDP-DG(12:0/16:0) + Glycerol 3-phosphate => Cytidine monophosphate + PGP(16:0/16:0) + Hydrogen Ion; enzyme: CDP-diacylglycerol--glycerol-3-phosphate 3-phosphatidyltransferase (PGS1); EC 2.7.8.5
8. Water + PGP(16:0/16:0) => PG(16:0/16:0) + Phosphate; enzyme: Phosphatidylglycerophosphatase GEP4, mitochondrial (GEP4); EC 3.1.3.27
9. PG(16:0/16:0) + CDP-DG(16:0/16:1(9Z)) => Cytidine monophosphate + Hydrogen Ion + CL(12:0/16:0/16:0/16:1(9Z)); enzyme: Cardiolipin synthase (CMP-forming) (CRD1); EC 2.7.8.41
10. CL(12:0/16:0/16:0/16:1(9Z)) => CL(12:0/16:0/16:0/16:1(9Z)) (the change is not specified)
11. CL(12:0/16:0/16:0/16:1(9Z)) => 1-MLCL(0:0/12:0/16:0/16:0); enzyme: lipase Cldp1 (CENPK1137D_3078)
12. 1-MLCL(0:0/12:0/16:0/16:0) => 2-MLCL(12:0/16:0/16:0/0:0)
13. 2-MLCL(12:0/16:0/16:0/0:0) => 2-MLCL(12:0/16:0/16:0/0:0) (the change is not specified)
14. 2-MLCL(12:0/16:0/16:0/0:0) => CL(12:0/16:0/16:0/16:1(9Z)); enzyme: transacylase Taz1p (CENPK1137D_1833)

## Proteins
Glycerol-3-phosphate O-acyltransferase 2 (GPT2, P36148); Glycerol-3-phosphate O-acyltransferase 1 (SCT1, P32784); acyl-CoA:lyso-phospholipid acyltransferase (ALE1, Q08548); Probable 1-acyl-sn-glycerol-3-phosphate acyltransferase (SLC1, P33333); Lipase 4 (TGL4, P36165); Lysophosphatidic acid:oleoyl-CoA acyltransferase 1 (LOA1, Q06508); Lipase 5 (TGL5, Q12043); CDP-diacylglycerol--glycerol-3-phosphate 3-phosphatidyltransferase (PGS1, P25578); Phosphatidate cytidylyltransferase, mitochondrial (TAM41, P53230); Phosphatidylglycerophosphatase GEP4, mitochondrial (GEP4, P38812); Protein UPS1, mitochondrial (UPS1, Q05776); Mitochondrial distribution and morphology protein 34 (MDM34, P53083); Phosphatidate cytidylyltransferase (CDS1, P38221); Mitochondrial distribution and morphology protein 35 (MDM35, O60200); Maintenance of mitochondrial morphology protein 1 (MMM1, P41800); Mitochondrial distribution and morphology protein 10 (MDM10, P18409); Mitochondrial distribution and morphology protein 12 (MDM12, Q92328); Cardiolipin synthase (CMP-forming) (CRD1, Q07560); lipase Cldp1 (CENPK1137D_3078, N1P9W4); transacylase Taz1p (CENPK1137D_1833, N1NWI7)

## Metabolites
(2E)-Hexadecenoyl-CoA; 1-MLCL(0:0/12:0/16:0/16:0); 1-palmitoylglycerol 3-phosphate; 2-MLCL(12:0/16:0/16:0/0:0); CDP-DG(12:0/16:0); CDP-DG(16:0/16:1(9Z)); CL(12:0/16:0/16:0/16:1(9Z)); Coenzyme A; Cytidine monophosphate; Cytidine triphosphate; Glycerol 3-phosphate; Glycerone phosphate; Hydrogen Ion; NADP; NADPH; PA(12:0/16:0); PG(16:0/16:0); PGP(16:0/16:0); Palmityl-CoA; Phosphate; Pyrophosphate; Water

## References
PMID 8196651, PMID 7961476, PMID 15210723, PMID 7476212, PMID 8789261, PMID 9169874, PMID 11544256, PMID 8196765, PMID 24374639, PMID 7608137, PMID 1332308, PMID 8972579, PMID 8203164

Pathway: Cardiolipin Biosynthesis CL(12:0/16:0/16:0/16:1(9Z)) (SMP0006356, PW007154)